Glycolysis / Gluconeogenesis in Corynebacterium sp. KPL1859
Subsystem of 1203566.0 (lanl/friendlyNets), a genome-scale metabolic model of Corynebacterium sp. KPL1859. It holds 15 reactions and 17 genes.
The model file names no subsystems; reactions are grouped by the subsystem or pathway that their identifiers have in BiGG, VMH, KEGG or MetaCyc, so a group may be only a fragment of its pathway.

- Oxaloacetate + GTP => CO2 + GDP + Phosphoenolpyruvate in the cytosol. GTP:oxaloacetate carboxy-lyase (adding GTP;phosphoenolpyruvate-forming) (EC 4.1.1.32), encoded by ERS79926.1.
- 2-Phospho-D-glycerate <=> H2O + Phosphoenolpyruvate in the cytosol. 2-phospho-D-glycerate hydro-lyase (phosphoenolpyruvate-forming) (EC 4.2.1.11), encoded by ERS76539.1.
- beta-D-Glucose 6-phosphate <=> D-fructose-6-phosphate in the cytosol. beta-D-Glucose 6-phosphate ketol-isomerase (EC 5.3.1.9), encoded by ERS76687.1.
- NAD + L-Lactate <=> NADH + Pyruvate + H+ in the cytosol. (S)-Lactate:NAD+ oxidoreductase (EC 1.1.1.27), encoded by ERS79879.1.
- ATP + Pyruvate => ADP + Phosphoenolpyruvate + H+ in the cytosol. ATP:pyruvate 2-O-phosphotransferase (EC 2.7.1.40), encoded by ERS80510.1.
- Pyruvate + TPP + H+ => CO2 + 2-Hydroxyethyl-ThPP in the cytosol. pyruvate:thiamin diphosphate acetaldehydetransferase (decarboxylating) (EC 1.2.4.1, 2.2.1.6, 4.1.1.1), encoded by ERS80639.1 or (ERS76425.1 and ERS76424.1).
- Lipoamide + 2-Hydroxyethyl-ThPP <=> TPP + S-Acetyldihydrolipoamide in the cytosol. 2-(alpha-Hydroxyethyl)thiamine diphosphate:lipoamide (EC 1.2.4.1), encoded by ERS80639.1.
- Acetyl-CoA + Dihydrolipoamide <=> CoA + S-Acetyldihydrolipoamide in the cytosol. acetyl-CoA:enzyme N6-(dihydrolipoyl)lysine S-acetyltransferase (EC 2.3.1.12), encoded by ERS80605.1.
- 2-Phospho-D-glycerate <=> 3-Phosphoglycerate in the cytosol. 2-Phospho-D-glycerate 2,3-phosphomutase (EC 5.4.2.1, 5.4.2.11, 5.4.2.12), encoded by ERS79001.1.
- ATP + 3-Phosphoglycerate <=> ADP + 1,3-Bisphospho-D-glycerate in the cytosol. ATP:3-phospho-D-glycerate 1-phosphotransferase (EC 2.7.2.3), encoded by ERS80778.1.
- NAD + Phosphate + Glyceraldehyde3-phosphate <=> 1,3-Bisphospho-D-glycerate + NADH + H+ in the cytosol. D-Glyceraldehyde-3-phosphate:NAD+ oxidoreductase(phosphorylating) (EC 1.2.1.12, 1.2.1.59), encoded by ERS80779.1.
- NADPH + H+ + 1,3-Bisphospho-D-glycerate => NADP + Phosphate + Glyceraldehyde3-phosphate in the cytosol. D-Glyceraldehyde-3-phosphate:NADP+ oxidoreductase(phosphorylating) (EC 1.2.1.13, 1.2.1.59), encoded by ERS76510.1.
- Glyceraldehyde3-phosphate <=> Glycerone-phosphate in the cytosol. D-glyceraldehyde-3-phosphate aldose-ketose-isomerase (EC 5.3.1.1), encoded by ERS80777.1.
- Ethanol + NAD <=> NADH + H+ + Acetaldehyde in the cytosol. Ethanol:NAD+ oxidoreductase (EC 1.1.1.1, 1.1.1.71), encoded by ERS76413.1.
- H2O + NAD + Acetaldehyde => NADH + Acetate + 2 H+ in the cytosol. Acetaldehyde:NAD+ oxidoreductase (EC 1.2.1.3, 1.2.1.5), encoded by ERS79995.1 or ERS79961.1.

Genes: ERS80639.1, ERS80510.1, ERS80779.1, ERS79995.1, ERS79961.1, ERS79926.1, ERS76687.1, ERS79879.1, ERS80777.1, ERS80605.1, ERS80778.1, ERS79001.1, ERS76413.1, ERS76425.1, ERS76424.1, ERS76539.1, ERS76510.1